cdm-no_metals_controlContext_Model (extrevaro/e-merlin): Lysine metabolism
Organism: Pseudomonas putida KT2440
13 reactions and 15 genes.
The model file names no subsystems; reactions are grouped by the subsystem or pathway that their identifiers have in BiGG, VMH, KEGG or MetaCyc, so a group may be only a fragment of its pathway.

1. L PipecolateNADP 2 oxidoreductase, EC 1.5.1.1, 1.5.1.21, 1.5.1.25
   Delta1-Piperideine-2-carboxylate + H+ + Nicotinamide adenine dinucleotide phosphate - reduced -> L-pipecolic acid; piperidine-2-carboxylic acid + Nicotinamide adenine dinucleotide phosphate  (cytosol)
   Genes: PP_3591

2. L Pipecolateoxygen 1 6 oxidoreductase, EC 1.5.3.7
   L-pipecolic acid; piperidine-2-carboxylic acid + O2 -> H+ + Hydrogen peroxide + 2,3,4,5-Tetrahydropyridine-2-carboxylate  (cytosol)
   Genes: PP_5257

3. 5 aminopentanamide amidohydrolase
   5-Aminopentanamide + H+ + H2O -> 5-Aminopentanoate + Ammonium  (cytosol)
   Genes: PP_0382

4. 5-aminopentanoate:2-oxoglutarate aminotransferase, EC 2.6.1.48
   5-Aminopentanoate + 2-Oxoglutarate <-> L-Glutamate + 5-Oxopentanoate  (cytosol)
   Genes: PP_0214

5. Glutarate-semialdehyde:NAD+ oxidoreductase, EC 1.2.1.20
   H2O + Nicotinamide adenine dinucleotide + 5-Oxopentanoate <-> Glutarate + 2 H+ + Nicotinamide adenine dinucleotide - reduced  (cytosol)
   Genes: PP_0213

6. Glutarate hydroxylase
   2-Oxoglutarate + Glutarate + O2 -> CO2 + Succinate + (S)-2-Hydroxyglutarate  (cytosol)
   Genes: PP_2909

7. Lysine racemase, EC 5.1.1.5, 5.1.1.9
   L-Lysine <-> D-Lysine  (cytosol)
   Genes: PP_3722

8. D Amino acid dehydrogenase
   Flavin adenine dinucleotide oxidized + H2O + D-Lysine -> 6-Amino-2-oxohexanoate + Flavin adenine dinucleotide reduced + Ammonium  (cytosol)
   Genes: PP_2246 or PP_3596 or PP_4434 or PP_5270

9. D Lysine2 oxoglutarate aminotransferase
   2-Oxoglutarate + D-Lysine <-> 6-Amino-2-oxohexanoate + D-Glutamate  (cytosol)
   Genes: PP_3590

10. D Lysinepyruvate aminotransferase
   D-Lysine + Pyruvate <-> 6-Amino-2-oxohexanoate + D-Alanine  (cytosol)
   Genes: PP_3590

11. 2 Oxoadipatelipoamde 2 oxidoreductase decarboxylating and acceptor succinylating, EC 1.2.4.2
   2 Oxoadipate C6H6O5 + H+ + Lipoamide C8H15NOS2 -> S-Glutaryldihydrolipoamide + CO2  (cytosol)
   Genes: PP_4188

12. Glutaryl CoAdihydrolipoamide S succinyltransferase, EC 2.3.1.61
   S-Glutaryldihydrolipoamide + Coenzyme A -> Dihydrolipoamide C8H17NOS2 + Glutaryl-CoA mitochondria  (cytosol)
   Genes: PP_4189

13. L-aminoadipate-semialdehyde dehydrogenase (NADH), EC 1.2.1.31
   L 2 Aminoadipate 6 semialdehyde C6H11NO3 + H2O + Nicotinamide adenine dinucleotide -> L 2 Aminoadipate C6H10NO4 + 2 H+ + Nicotinamide adenine dinucleotide - reduced  (cytosol)
   Genes: PP_5258

Genes: PP_3591, PP_0382, PP_0214, PP_2246, PP_3596, PP_4434, PP_5270, PP_3590, PP_4189, PP_5257, PP_3722, PP_4188, PP_0213, PP_2909, PP_5258